AGORA2 Clostridium jeddahense JCD: Peptide metabolism
Organism: Clostridium jeddahense JCD
18 reactions and 6 genes.

1. Hydrolysis of L-alanyl-L-aspartate (ALAASP1c), EC 3.4.11.23
   L-alanyl-L-aspartate + Water <=> L-alanine + L-aspartate  (cytosol)
   Genes: (TY09_RS04805 or TY09_RS16465) or TY09_RS00600 or (TY09_RS12360 or TY09_RS10680) or TY09_RS07285
   MetaNetX MNXR63966

2. Hydrolysis of L-alanyl-L-glutamine (ALAGLN1c), EC 3.4.11.23
   L-alanyl-L-glutamine + Water <=> L-alanine + L-glutamine  (cytosol)
   Genes: (TY09_RS04805 or TY09_RS16465) or TY09_RS00600 or (TY09_RS10680 or TY09_RS12360) or TY09_RS07285
   MetaNetX MNXR63967

3. Hydrolysis of L-alanyl-L-glutamate (ALAGLU1c), EC 3.4.11.23
   L-alanyl-L-glutamate + Water <=> L-alanine + L-glutamate  (cytosol)
   Genes: (TY09_RS16465 or TY09_RS04805) or TY09_RS00600 or (TY09_RS10680 or TY09_RS12360) or TY09_RS07285
   MetaNetX MNXR46338

4. Hydrolysis of L-alanylglycine (ALAGLY1c), EC 3.4.11.23
   L-alanylglycine + Water <=> L-alanine + Glycine  (cytosol)
   Genes: (TY09_RS16465 or TY09_RS04805) or TY09_RS00600 or (TY09_RS12360 or TY09_RS10680) or TY09_RS07285
   MetaNetX MNXR63968

5. Hydrolysis of L-alanyl-L-histidine (ALAHIS1c), EC 3.4.11.23
   L-alanyl-L-histidine + Water <=> L-alanine + L-histidine  (cytosol)
   Genes: (TY09_RS04805 or TY09_RS16465) or TY09_RS00600 or (TY09_RS12360 or TY09_RS10680) or TY09_RS07285
   MetaNetX MNXR63969

6. Hydrolysis of L-alanyl-L-leucine (ALALEU1c), EC 3.4.11.23
   L-alanyl-L-leucine + Water <=> L-alanine + L-leucine  (cytosol)
   Genes: (TY09_RS04805 or TY09_RS16465) or TY09_RS00600 or (TY09_RS10680 or TY09_RS12360) or TY09_RS07285
   MetaNetX MNXR14387

7. Hydrolysis of L-alanyl-L-threonine (ALATHR1c), EC 3.4.11.23
   L-alanyl-L-threonine + Water <=> L-alanine + L-threonine  (cytosol)
   Genes: (TY09_RS04805 or TY09_RS16465) or TY09_RS00600 or (TY09_RS12360 or TY09_RS10680) or TY09_RS07285
   MetaNetX MNXR80879

8. Hydrolysis of L-methionyl-L-alanine (METALA1c), EC 3.4.11.23
   Water + L-methionyl-L-alanine <=> L-alanine + L-methionine  (cytosol)
   Genes: (TY09_RS04805 or TY09_RS16465) or TY09_RS00600 or (TY09_RS10680 or TY09_RS12360) or TY09_RS07285
   MetaNetX MNXR80876

9. Hydrolysis of Glycyl-L-methionine (GLYMET1c), EC 3.4.11.23
   Glycyl-L-methionine + Water <=> Glycine + L-methionine  (cytosol)
   Genes: (TY09_RS04805 or TY09_RS16465) or TY09_RS00600 or (TY09_RS10680 or TY09_RS12360) or TY09_RS07285
   MetaNetX MNXR63965

10. Hydrolysis of Glycyl-L-asparagine (GLYASN1c), EC 3.4.11.23
   Glycyl-L-asparagine + Water <=> L-asparagine + Glycine  (cytosol)
   Genes: (TY09_RS16465 or TY09_RS04805) or TY09_RS00600 or (TY09_RS12360 or TY09_RS10680) or TY09_RS07285
   MetaNetX MNXR63971

11. Hydrolysis of Glycyl-L-aspartate (GLYASP1c), EC 3.4.11.23
   Glycyl-L-aspartate + Water <=> L-aspartate + Glycine  (cytosol)
   Genes: (TY09_RS16465 or TY09_RS04805) or TY09_RS00600 or (TY09_RS10680 or TY09_RS12360) or TY09_RS07285
   MetaNetX MNXR63975

12. Hydrolysis of Glycyl-L-glutamine (GLYGLN1c), EC 3.4.11.23
   Glycyl-L-glutamine + Water <=> L-glutamine + Glycine  (cytosol)
   Genes: (TY09_RS04805 or TY09_RS16465) or TY09_RS00600 or (TY09_RS10680 or TY09_RS12360) or TY09_RS07285
   MetaNetX MNXR63972

13. Hydrolysis of Glycyl-L-glutamate (GLYGLU1c), EC 3.4.11.23
   Glycyl-L-glutamate + Water <=> L-glutamate + Glycine  (cytosol)
   Genes: (TY09_RS16465 or TY09_RS04805) or TY09_RS00600 or (TY09_RS12360 or TY09_RS10680) or TY09_RS07285
   MetaNetX MNXR63973

14. Hydrolysis of Glycylleucine (GLYLEUHYDROc), EC 3.4.11.2
   Glycylleucine + Water <=> Glycine + L-leucine  (cytosol)
   Genes: (TY09_RS16465 or TY09_RS04805) or TY09_RS00600 or (TY09_RS12360 or TY09_RS10680) or TY09_RS07285
   MetaNetX MNXR100349

15. Hydrolysis of Glycylphenylalanine (GLYPHEHYc), EC 3.4.11.2
   Glycylphenylalanine + Water <=> Glycine + L-phenylalanine  (cytosol)
   Genes: (TY09_RS04805 or TY09_RS16465) or TY09_RS00600 or (TY09_RS10680 or TY09_RS12360) or TY09_RS07285
   MetaNetX MNXR100357

16. Hydrolysis of Prolylglycine (GLYPROPRO1c), EC 3.4.13.18
   Glycylproline + Water <=> Glycine + L-proline  (cytosol)
   Genes: (TY09_RS16465 or TY09_RS04805) or TY09_RS00600 or (TY09_RS12360 or TY09_RS10680) or TY09_RS07285
   MetaNetX MNXR100360

17. Hydrolysis of Glycyl-L-tyrosine (GLYTYR1c), EC 3.4.11.23
   Glycyl-L-tyrosine + Water <=> Glycine + L-tyrosine  (cytosol)
   Genes: (TY09_RS04805 or TY09_RS16465) or TY09_RS00600 or (TY09_RS10680 or TY09_RS12360) or TY09_RS07285
   MetaNetX MNXR29607

18. Gly-Cys aminopeptidase (AMPTASEGC)
   Gly-Cys + Water => L-cysteine + Glycine  (cytosol)
   Genes: (TY09_RS04805 or TY09_RS16465) or TY09_RS00600 or (TY09_RS10680 or TY09_RS12360) or TY09_RS07285
   MetaNetX MNXR29604